Pathway: Pinene, camphor and geraniol degradation - Leclercia sp. W6
KEGG pathway ley00907
Organism: Leclercia sp. W6 (Prokaryotes > Bacteria > Enterobacteria > Leclercia)
Genes are placed on KEGG's reference pathway by orthology. The organism may not use every step.
Class: Metabolism > Metabolism of terpenoids and polyketides

[Reactions]
Geraniol => Geranial. Geraniol + NADP+ <=> Geranial + NADPH + H+ (R03581, EC 1.1.1.183). Catalysed by alcohol/geraniol dehydrogenase (NADP+): DVA43_20600.
7-Methyl-3-oxo-6-octenoyl-CoA => 5-Methylhex-4-enoyl-CoA. 7-Methyl-3-oxo-6-octenoyl-CoA + CoA <=> 5-Methylhex-4-enoyl-CoA + Acetyl-CoA (R08091, EC 2.3.1.16). Catalysed by acetyl-CoA acyltransferase: fadI (DVA43_01465), fadA (DVA43_19075).
(2E)-5-Methylhexa-2,4-dienoyl-CoA => 3-Hydroxy-5-methylhex-4-enoyl-CoA. (2E)-5-Methylhexa-2,4-dienoyl-CoA + H2O <=> 3-Hydroxy-5-methylhex-4-enoyl-CoA (R08093, EC 4.2.1.17). Catalysed by enoyl-CoA hydratase: DVA43_05260; 3-hydroxyacyl-CoA dehydrogenase / enoyl-CoA hydratase / 3-hydroxybutyryl-CoA epimerase: fadJ (DVA43_01470); 3-hydroxyacyl-CoA dehydrogenase / enoyl-CoA hydratase / 3-hydroxybutyryl-CoA epimerase / enoyl-CoA isomerase: fadB (DVA43_19080).
3-Hydroxy-5-methylhex-4-enoyl-CoA => 5-Methyl-3-oxo-4-hexenoyl-CoA. 3-Hydroxy-5-methylhex-4-enoyl-CoA + NAD+ <=> 5-Methyl-3-oxo-4-hexenoyl-CoA + NADH + H+ (R08094, EC 1.1.1.35). Catalysed by 3-hydroxyacyl-CoA dehydrogenase / enoyl-CoA hydratase / 3-hydroxybutyryl-CoA epimerase: fadJ; 3-hydroxyacyl-CoA dehydrogenase / enoyl-CoA hydratase / 3-hydroxybutyryl-CoA epimerase / enoyl-CoA isomerase: fadB.
5-Methyl-3-oxo-4-hexenoyl-CoA => 3-Methylcrotonyl-CoA. 5-Methyl-3-oxo-4-hexenoyl-CoA + CoA <=> 3-Methylcrotonyl-CoA + Acetyl-CoA (R08095, EC 2.3.1.16). Catalysed by acetyl-CoA acyltransferase: fadI, fadA.
cis-2-Methyl-5-isopropylhexa-2,5-dienoyl-CoA => 3-Hydroxy-2,6-dimethyl-5-methylene-heptanoyl-CoA. cis-2-Methyl-5-isopropylhexa-2,5-dienoyl-CoA + H2O <=> 3-Hydroxy-2,6-dimethyl-5-methylene-heptanoyl-CoA (R06411, EC 4.2.1.17). Catalysed by enoyl-CoA hydratase: DVA43_05260; 3-hydroxyacyl-CoA dehydrogenase / enoyl-CoA hydratase / 3-hydroxybutyryl-CoA epimerase: fadJ; 3-hydroxyacyl-CoA dehydrogenase / enoyl-CoA hydratase / 3-hydroxybutyryl-CoA epimerase / enoyl-CoA isomerase: fadB.
trans-2-Methyl-5-isopropylhexa-2,5-dienoyl-CoA => 3-Hydroxy-2,6-dimethyl-5-methylene-heptanoyl-CoA. trans-2-Methyl-5-isopropylhexa-2,5-dienoyl-CoA + H2O <=> 3-Hydroxy-2,6-dimethyl-5-methylene-heptanoyl-CoA (R06412, EC 4.2.1.17). Catalysed by enoyl-CoA hydratase: DVA43_05260; 3-hydroxyacyl-CoA dehydrogenase / enoyl-CoA hydratase / 3-hydroxybutyryl-CoA epimerase: fadJ; 3-hydroxyacyl-CoA dehydrogenase / enoyl-CoA hydratase / 3-hydroxybutyryl-CoA epimerase / enoyl-CoA isomerase: fadB.
Nerol => cis-Citral. Nerol + NADP+ <=> cis-Citral + NADPH + H+ (R08083, EC 1.1.1.183). Catalysed by alcohol/geraniol dehydrogenase (NADP+): DVA43_20600.
